One subsystem of SRR9205696.asm1 (Gibbons-Lab/2021_microbiome_course_data), a genome-scale metabolic model of an organism or community that the file does not name: 14 reactions and 15 genes.
The model file names no subsystems; reactions are grouped by the subsystem or pathway that their identifiers have in BiGG, VMH, KEGG or MetaCyc, so a group may be only a fragment of its pathway.

1. 4-hydroxy-L-threonine aldolase
   4-Hydroxy-L-threonine <=> Glycolaldehyde + Glycine  (cytosol)

2. Glycine hydroxymethyltransferase, reversible, EC 2.1.2.1
   L-Serine + 5,6,7,8-Tetrahydrofolate <=> Glycine + H2O + 5,10-Methylenetetrahydrofolate  (cytosol)
   Genes: k141_49_58
   Rhea 15481, 15482; KEGG R00945; MetaNetX MNXR100142

3. Glycine C-acetyltransferase, EC 2.3.1.29, 2.3.1.37
   Acetyl-CoA + Glycine <=> L-2-Amino-3-oxobutanoate + CoA  (cytosol)
   Genes: k141_44_121
   Rhea 20736, 20737; KEGG R00371; MetaNetX MNXR100313

4. (S)-alpha-hydroxyglutarate dehydrogenase, EC 1.1.1.272, 1.1.1.399
   (S)-2-Hydroxyglutarate + NAD+ <=> 2-Oxoglutarate + H+ + NADH  (cytosol)
   Genes: k141_35_182
   MetaNetX MNXR95630

5. D-serine dehydrogenase
   NADP+ + D-Serine <=> 2-Aminomalonate semialdehyde + H+ + NADPH  (cytosol)
   Genes: k141_36_213
   Rhea 30107, 30108; MetaNetX MNXR97797

6. L-serine dehydrogenase, EC 1.1.1.276
   NADP+ + L-Serine <=> 2-Aminomalonate semialdehyde + H+ + NADPH  (cytosol)
   Genes: k141_36_213
   Rhea 21596, 21597; KEGG R06126; MetaNetX MNXR101242

7. Homoserine dehydrogenase  NADH   irreversible, EC 1.1.1.3
   L-Aspartate 4-semialdehyde + H+ + NADH => L-Homoserine + NAD+  (cytosol)
   Genes: k141_58_127
   Rhea 15757, 15758; KEGG R01773; MetaNetX MNXR100735

8. Phosphoglycerate dehydrogenase, EC 1.1.1.95
   3-Phospho-D-glycerate + NAD+ => 3-Phosphohydroxypyruvate + H+ + NADH  (cytosol)
   Genes: k141_20_55 or k141_35_182 or k141_58_116 or k141_58_158
   Rhea 12641, 12642; KEGG R01513; MetaNetX MNXR102527

9. Phosphoserine transaminase, EC 2.6.1.52
   3-Phosphohydroxypyruvate + L-Glutamate => 2-Oxoglutarate + O-Phospho-L-serine  (cytosol)
   Genes: k141_58_159
   Rhea 14329, 14330; KEGG R04173; MetaNetX MNXR103225

10. Phosphoserine phosphatase (L-serine), EC 3.1.3.3
   H2O + O-Phospho-L-serine => Phosphate + L-Serine  (cytosol)
   Genes: k141_58_217
   Rhea 21208, 21209; KEGG R00582; MetaNetX MNXR103260

11. L-serine deaminase, EC 4.3.1.15, 4.3.1.17, 4.3.1.19
   L-Serine => Ammonium + Pyruvate  (cytosol)
   Genes: k141_14_434 or k141_35_159
   Rhea 19169, 19170; KEGG R00220, R00223; MetaNetX MNXR104339

12. Phospho-L-serine phosphatase (periplasmic), EC 3.1.3.3
   H2O + O-Phospho-L-serine => Phosphate + L-Serine  (periplasm)
   Genes: k141_10_44
   Rhea 21208, 21209; KEGG R00582; MetaNetX MNXR103260

13. D-serine deaminase, EC 4.3.1.18
   D-Serine => Ammonium + Pyruvate  (cytosol)
   Genes: k141_35_159
   Rhea 13977, 13978; KEGG R00221; MetaNetX MNXR104338

14. L-threonine dehydrogenase, EC 1.1.1.103
   NAD+ + L-Threonine => L-2-Amino-3-oxobutanoate + H+ + NADH  (cytosol)
   Genes: k141_14_245 or k141_36_23
   Rhea 13161, 13162; KEGG R01465; MetaNetX MNXR103402

Subsystem: Glycine and Serine Metabolism